blankName (saracardoso/Metabolic_Models): Glycosphingolipid biosynthesis-globo series
Organism: Homo sapiens
10 reactions and 13 genes.

- globotriaosylceramide + UDP-N-acetyl-D-galactosamine => globoside + H+ + UDP in the lysosome. MAR00806 (EC 2.4.1.79), encoded by B3GALNT1. KEGG R05962; MetaNetX MNXR96156. Closed in the default model.
- LacCer pool + UDP-galactose => globotriaosylceramide + H+ + UDP in the cytosol. MAR00801 (EC 2.4.1.228), encoded by A4GALT. KEGG R05960; MetaNetX MNXR108202. Closed in the default model.
- globotriaosylceramide + H2O => galactose + LacCer pool in the cytosol. MAR00803 (EC 3.2.1.22), encoded by GLA. KEGG R05961; MetaNetX MNXR108300. Closed in the default model.
- globotriaosylceramide + UDP-N-acetyl-D-galactosamine => globoside + H+ + UDP in the cytosol. MAR00805 (EC 2.4.1.79), encoded by B3GALNT1. KEGG R05962; MetaNetX MNXR96156. Closed in the default model.
- globoside + H2O => globotriaosylceramide + N-acetylgalactosamine in the cytosol. MAR00807 (EC 3.2.1.52), encoded by HEXB or HEXD or HEXA. KEGG R05963; MetaNetX MNXR108717.
- globoside + UDP-galactose => galactosylgloboside + H+ + UDP in the cytosol. MAR00809 (EC 2.4.1.-), encoded by B3GALT5. KEGG R05964; MetaNetX MNXR96166.
- CMP-N-acetylneuraminate + galactosylgloboside => CMP + monosialylgalactosylgloboside in the cytosol. MAR00812 (EC 2.4.99.4), encoded by ST3GAL1 or ST3GAL4 or ST3GAL2. KEGG R05967; MetaNetX MNXR109965.
- monosialylgalactosylgloboside + UDP-N-acetyl-D-galactosamine => H+ + UDP + V3(NeuAc)2-Gb5Cer in the cytosol. MAR00814 (EC 2.4.99.8), encoded by ST8SIA1.
- globoside + UDP-N-acetyl-D-galactosamine => H+ + IV3GalNAca-Gb4Cer + UDP in the cytosol. MAR00810 (EC 2.4.1.88), encoded by GBGT1. KEGG R05965; MetaNetX MNXR108715.
- H2O + IV3GalNAca-Gb4Cer => globoside + N-acetylgalactosamine in the cytosol. MAR00811 (EC 3.2.1.49), encoded by NAGA. KEGG R05966; MetaNetX MNXR108716.